The Consensus Genome-Scale Metabolic Model of Yeast (SysBioChalmers/workshops): Endocytosis
Organism: Saccharomyces cerevisiae S288C
24 reactions and 2 genes.

- ATP + 1-phosphatidyl-1D-myo-inositol 4-phosphate (1-16:0, 2-16:1) => ADP + H+ + 1-phosphatidyl-1D-myo-inositol 4,5-bisphosphate (1-16:0, 2-16:1) in the nucleus. PI 4-P 5-kinase (1-16:0, 2-16:1), nucleus (EC 2.7.1.68), encoded by MSS4 [YDR208W].
- ATP + 1-phosphatidyl-1D-myo-inositol 4-phosphate (1-16:1, 2-16:1) => ADP + H+ + 1-phosphatidyl-1D-myo-inositol 4,5-bisphosphate (1-16:1, 2-16:1) in the nucleus. PI 4-P 5-kinase (1-16:1, 2-16:1), nucleus (EC 2.7.1.68), encoded by MSS4 [YDR208W].
- ATP + 1-phosphatidyl-1D-myo-inositol 4-phosphate (1-18:0, 2-16:1) => ADP + H+ + 1-phosphatidyl-1D-myo-inositol 4,5-bisphosphate (1-18:0, 2-16:1) in the nucleus. PI 4-P 5-kinase (1-18:0, 2-16:1), nucleus (EC 2.7.1.68), encoded by MSS4 [YDR208W].
- ATP + 1-phosphatidyl-1D-myo-inositol 4-phosphate (1-18:1, 2-16:1) => ADP + H+ + 1-phosphatidyl-1D-myo-inositol 4,5-bisphosphate (1-18:1, 2-16:1) in the nucleus. PI 4-P 5-kinase (1-18:1, 2-16:1), nucleus (EC 2.7.1.68), encoded by MSS4 [YDR208W].
- ATP + 1-phosphatidyl-1D-myo-inositol 4-phosphate (1-16:0, 2-18:1) => ADP + H+ + 1-phosphatidyl-1D-myo-inositol 4,5-bisphosphate (1-16:0, 2-18:1) in the nucleus. PI 4-P 5-kinase (1-16:0, 2-18:1), nucleus (EC 2.7.1.68), encoded by MSS4 [YDR208W].
- ATP + 1-phosphatidyl-1D-myo-inositol 4-phosphate (1-16:1, 2-18:1) => ADP + H+ + 1-phosphatidyl-1D-myo-inositol 4,5-bisphosphate (1-16:1, 2-18:1) in the nucleus. PI 4-P 5-kinase (1-16:1, 2-18:1), nucleus (EC 2.7.1.68), encoded by MSS4 [YDR208W].
- ATP + 1-phosphatidyl-1D-myo-inositol 4-phosphate (1-18:0, 2-18:1) => ADP + H+ + 1-phosphatidyl-1D-myo-inositol 4,5-bisphosphate (1-18:0, 2-18:1) in the nucleus. PI 4-P 5-kinase (1-18:0, 2-18:1), nucleus (EC 2.7.1.68), encoded by MSS4 [YDR208W].
- ATP + 1-phosphatidyl-1D-myo-inositol 4-phosphate (1-18:1, 2-18:1) => ADP + H+ + 1-phosphatidyl-1D-myo-inositol 4,5-bisphosphate (1-18:1, 2-18:1) in the nucleus. PI 4-P 5-kinase (1-18:1, 2-18:1), nucleus (EC 2.7.1.68), encoded by MSS4 [YDR208W].
- ATP + 1-phosphatidyl-1D-myo-inositol 4-phosphate (1-16:0, 2-16:1) => H+ + ADP + 1-phosphatidyl-1D-myo-inositol 4,5-bisphosphate (1-16:0, 2-16:1) in the cell envelope. PI 4-P 5-kinase (1-16:0, 2-16:1), cell envelope (EC 2.7.1.68), encoded by MSS4 [YDR208W].
- ATP + 1-phosphatidyl-1D-myo-inositol 4-phosphate (1-16:1, 2-16:1) => H+ + ADP + 1-phosphatidyl-1D-myo-inositol 4,5-bisphosphate (1-16:1, 2-16:1) in the cell envelope. PI 4-P 5-kinase (1-16:1, 2-16:1), cell envelope (EC 2.7.1.68), encoded by MSS4 [YDR208W].
- ATP + 1-phosphatidyl-1D-myo-inositol 4-phosphate (1-18:0, 2-16:1) => H+ + ADP + 1-phosphatidyl-1D-myo-inositol 4,5-bisphosphate (1-18:0, 2-16:1) in the cell envelope. PI 4-P 5-kinase (1-18:0, 2-16:1), cell envelope (EC 2.7.1.68), encoded by MSS4 [YDR208W].
- ATP + 1-phosphatidyl-1D-myo-inositol 4-phosphate (1-18:1, 2-16:1) => H+ + ADP + 1-phosphatidyl-1D-myo-inositol 4,5-bisphosphate (1-18:1, 2-16:1) in the cell envelope. PI 4-P 5-kinase (1-18:1, 2-16:1), cell envelope (EC 2.7.1.68), encoded by MSS4 [YDR208W].
- ATP + 1-phosphatidyl-1D-myo-inositol 4-phosphate (1-16:0, 2-18:1) => H+ + ADP + 1-phosphatidyl-1D-myo-inositol 4,5-bisphosphate (1-16:0, 2-18:1) in the cell envelope. PI 4-P 5-kinase (1-16:0, 2-18:1), cell envelope (EC 2.7.1.68), encoded by MSS4 [YDR208W].
- ATP + 1-phosphatidyl-1D-myo-inositol 4-phosphate (1-16:1, 2-18:1) => H+ + ADP + 1-phosphatidyl-1D-myo-inositol 4,5-bisphosphate (1-16:1, 2-18:1) in the cell envelope. PI 4-P 5-kinase (1-16:1, 2-18:1), cell envelope (EC 2.7.1.68), encoded by MSS4 [YDR208W].
- ATP + 1-phosphatidyl-1D-myo-inositol 4-phosphate (1-18:0, 2-18:1) => H+ + ADP + 1-phosphatidyl-1D-myo-inositol 4,5-bisphosphate (1-18:0, 2-18:1) in the cell envelope. PI 4-P 5-kinase (1-18:0, 2-18:1), cell envelope (EC 2.7.1.68), encoded by MSS4 [YDR208W].
- ATP + 1-phosphatidyl-1D-myo-inositol 4-phosphate (1-18:1, 2-18:1) => H+ + ADP + 1-phosphatidyl-1D-myo-inositol 4,5-bisphosphate (1-18:1, 2-18:1) in the cell envelope. PI 4-P 5-kinase (1-18:1, 2-18:1), cell envelope (EC 2.7.1.68), encoded by MSS4 [YDR208W].
- phosphatidylcholine (1-16:0, 2-16:1) + H2O => choline + H+ + phosphatidate (1-16:0, 2-16:1) in the cell envelope. PC phospholipase D (1-16:0, 2-16:1), cell envelope (EC 3.1.4.4), encoded by SPO14 [YKR031C].
- H2O + phosphatidylcholine (1-16:1, 2-16:1) => choline + H+ + phosphatidate (1-16:1, 2-16:1) in the cell envelope. PC phospholipase D (1-16:1, 2-16:1), cell envelope (EC 3.1.4.4), encoded by SPO14 [YKR031C].
- H2O + phosphatidylcholine (1-18:0, 2-16:1) => choline + H+ + phosphatidate (1-18:0, 2-16:1) in the cell envelope. PC phospholipase D (1-18:0, 2-16:1), cell envelope (EC 3.1.4.4), encoded by SPO14 [YKR031C].
- H2O + phosphatidylcholine (1-18:1, 2-16:1) => choline + H+ + phosphatidate (1-18:1, 2-16:1) in the cell envelope. PC phospholipase D (1-18:1, 2-16:1), cell envelope (EC 3.1.4.4), encoded by SPO14 [YKR031C].
- H2O + phosphatidylcholine (1-16:0, 2-18:1) => choline + H+ + phosphatidate (1-16:0, 2-18:1) in the cell envelope. PC phospholipase D (1-16:0, 2-18:1), cell envelope (EC 3.1.4.4), encoded by SPO14 [YKR031C].
- H2O + phosphatidylcholine (1-16:1, 2-18:1) => choline + H+ + phosphatidate (1-16:1, 2-18:1) in the cell envelope. PC phospholipase D (1-16:1, 2-18:1), cell envelope (EC 3.1.4.4), encoded by SPO14 [YKR031C].
- H2O + phosphatidylcholine (1-18:0, 2-18:1) => choline + H+ + phosphatidate (1-18:0, 2-18:1) in the cell envelope. PC phospholipase D (1-18:0, 2-18:1), cell envelope (EC 3.1.4.4), encoded by SPO14 [YKR031C].
- H2O + phosphatidylcholine (1-18:1, 2-18:1) => choline + H+ + phosphatidate (1-18:1, 2-18:1) in the cell envelope. PC phospholipase D (1-18:1, 2-18:1), cell envelope (EC 3.1.4.4), encoded by SPO14 [YKR031C].